A KEGG organism pathway
Organism: Ralstonia pseudosolanacearum FQY_4 (Prokaryotes > Bacteria > Betaproteobacteria > Ralstonia)
Genes are placed on KEGG's reference pathway by orthology. The organism may not use every step.

## Reaction sequence 1 (genes listed for only part of it)
1) L-Aspartate => 4-Phospho-L-aspartate. ATP + L-Aspartate <=> ADP + 4-Phospho-L-aspartate (R00480, EC 2.7.2.4). Catalysed by aspartate kinase: F504_1198.
2) 4-Phospho-L-aspartate => L-Aspartate 4-semialdehyde. L-Aspartate 4-semialdehyde + Orthophosphate + NADP+ <=> 4-Phospho-L-aspartate + NADPH + H+ (R02291, EC 1.2.1.11). Catalysed by aspartate-semialdehyde dehydrogenase: F504_1935.
3) L-Aspartate 4-semialdehyde <=> L-Homoserine. L-Homoserine + NAD+ <=> L-Aspartate 4-semialdehyde + NADH + H+ (R01773, EC 1.1.1.3). Catalysed by homoserine dehydrogenase: F504_1359. Alternatively: L-Homoserine + NADP+ <=> L-Aspartate 4-semialdehyde + NADPH + H+ (R01775, EC 1.1.1.3). Catalysed by homoserine dehydrogenase: F504_1359.
4) L-Homoserine <=> O-Succinyl-L-homoserine. Succinyl-CoA + L-Homoserine <=> CoA + O-Succinyl-L-homoserine (R01777, EC 2.3.1.46). Catalysed by homoserine O-acetyltransferase/O-succinyltransferase: F504_31.
5) O-Succinyl-L-homoserine => L-Cystathionine. O-Succinyl-L-homoserine + L-Cysteine <=> L-Cystathionine + Succinate (R03260, EC 2.5.1.48). Catalysed by cystathionine gamma-synthase: F504_4442.
6) From the product of step 3: L-Homoserine => O-Phospho-L-homoserine. Reaction R01771. No gene is listed for this step.
7) O-Phospho-L-homoserine => L-Cystathionine. Reaction R13363. No gene is listed for this step.
8) L-Cystathionine => L-Homocysteine. L-Cystathionine + H2O <=> L-Homocysteine + Ammonia + Pyruvate (R01286, EC 4.4.1.13). Catalysed by cysteine-S-conjugate beta-lyase: F504_1697; cysteine-S-conjugate beta-lyase: F504_1549.
9) L-Homocysteine => L-Methionine. 5-Methyltetrahydrofolate + L-Homocysteine <=> Tetrahydrofolate + L-Methionine (R00946, EC 2.1.1.13). Catalysed by 5-methyltetrahydrofolate--homocysteine methyltransferase: F504_315, F504_316. Alternatively: 5-Methyltetrahydropteroyltri-L-glutamate + L-Homocysteine <=> Tetrahydropteroyltri-L-glutamate + L-Methionine (R04405, EC 2.1.1.14). Catalysed by 5-methyltetrahydropteroyltriglutamate--homocysteine methyltransferase: F504_4545.

## Reaction sequence 2
1) L-Serine <=> O-Acetyl-L-serine. L-Serine + Acetyl-CoA <=> O-Acetyl-L-serine + CoA (R00586, EC 2.3.1.30). Catalysed by serine O-acetyltransferase: F504_1189, F504_4904.
2) O-Acetyl-L-serine + Hydrogen sulfide => L-Cysteine. O-Acetyl-L-serine + Hydrogen sulfide <=> L-Cysteine + Acetate (R00897, EC 2.5.1.47). Catalysed by cysteine synthase: F504_3717.

## Reaction sequence 3 (genes listed for only part of it)
1) L-Methionine => S-Adenosyl-L-methionine. Orthophosphate + Diphosphate + S-Adenosyl-L-methionine <=> ATP + L-Methionine + H2O (R00177, EC 2.5.1.6). Catalysed by S-adenosylmethionine synthetase: F504_143.
2) S-Adenosyl-L-methionine => S-Adenosyl-L-homocysteine. S-Adenosyl-L-methionine + DNA cytosine <=> S-Adenosyl-L-homocysteine + 5-Methylcytosine in DNA (R04858, EC 2.1.1.37). Catalysed by DNA (cytosine-5)-methyltransferase 1: F504_3478.
3) S-Adenosyl-L-homocysteine => L-Homocysteine. S-Adenosyl-L-homocysteine + H2O <=> Adenosine + L-Homocysteine (R00192, EC 3.13.2.1). Catalysed by adenosylhomocysteinase: F504_102.
4) L-Serine + L-Homocysteine => L-Cystathionine. Reaction R01290. No gene is listed for this step.

## Further reactions
- S-Adenosyl-L-methionine => S-Adenosylmethioninamine. S-Adenosyl-L-methionine + H+ <=> S-Adenosylmethioninamine + CO2 (R00178, EC 4.1.1.50). Catalysed by S-adenosylmethionine decarboxylase: F504_4791.
- S-Adenosylmethioninamine => 5'-Methylthioadenosine. S-Adenosylmethioninamine + Putrescine <=> 5'-Methylthioadenosine + Spermidine (R01920, EC 2.5.1.16). Catalysed by spermidine synthase: F504_4801, F504_4394.
- 5'-Methylthioadenosine => 5-Methylthio-D-ribose. 5'-Methylthioadenosine + H2O <=> Adenine + 5-Methylthio-D-ribose (R01401, EC 3.2.2.9). Catalysed by adenosylhomocysteine nucleosidase: F504_3425.
- 5'-Methylthioadenosine => S-Methyl-5-thio-D-ribose 1-phosphate. 5'-Methylthioadenosine + Orthophosphate <=> Adenine + S-Methyl-5-thio-D-ribose 1-phosphate (R01402, EC 2.4.2.28). Catalysed by purine-nucleoside/S-methyl-5'-thioadenosine phosphorylase / adenosine deaminase: F504_1708.
- 4-Methylthio-2-oxobutanoic acid => L-Methionine. 4-Methylthio-2-oxobutanoic acid + L-Glutamate <=> L-Methionine + 2-Oxoglutarate (R07396, EC 2.6.1.57). Catalysed by aromatic-amino-acid transaminase: F504_975.
- S-Adenosyl-L-homocysteine => S-Ribosyl-L-homocysteine. S-Adenosyl-L-homocysteine + H2O <=> S-Ribosyl-L-homocysteine + Adenine (R00194, EC 3.2.2.9). Catalysed by adenosylhomocysteine nucleosidase: F504_3425.
- Methanethiol => L-Methionine. O-Acetyl-L-homoserine + Methanethiol <=> L-Methionine + Acetate (R00651, EC 2.5.1.49). Catalysed by O-acetylhomoserine (thiol)-lyase: F504_1790, F504_5053.
- 5'-Methylthioadenosine => 5'-S-Methyl-5'-thioinosine. 5'-Methylthioadenosine + H2O <=> 5'-S-Methyl-5'-thioinosine + Ammonia (R09660, EC 3.5.4.31). Catalysed by 5-methylthioadenosine/S-adenosylhomocysteine deaminase: F504_3820.
- S-Adenosyl-L-methionine => N-Acyl-L-homoserine lactone + 5'-Methylthioadenosine. Acyl-[acyl-carrier protein] + S-Adenosyl-L-methionine <=> Acyl-carrier protein + 5'-Methylthioadenosine + N-Acyl-L-homoserine lactone (R08940, EC 2.3.1.184). Catalysed by acyl homoserine lactone synthase: F504_3331, rhiL (F504_4445).
- S-Inosyl-L-homocysteine => S-Adenosyl-L-homocysteine. S-Adenosyl-L-homocysteine + H2O <=> S-Inosyl-L-homocysteine + Ammonia (R00193, EC 3.5.4.28). Catalysed by 5-methylthioadenosine/S-adenosylhomocysteine deaminase: F504_3820.
- L-Homoserine => O-Acetyl-L-homoserine. Acetyl-CoA + L-Homoserine <=> CoA + O-Acetyl-L-homoserine (R01776, EC 2.3.1.31). Catalysed by homoserine O-acetyltransferase/O-succinyltransferase: F504_31.
- O-Acetyl-L-homoserine => L-Homocysteine. O-Acetyl-L-homoserine + Hydrogen sulfide <=> L-Homocysteine + Acetate (R01287, EC 2.5.1.49). Catalysed by O-acetylhomoserine (thiol)-lyase: F504_1790, F504_5053.
- O-Acetyl-L-homoserine => L-Homocysteine. O-Acetyl-L-homoserine + Thiosulfate + Thioredoxin + H+ <=> L-Homocysteine + Sulfite + Thioredoxin disulfide + Acetate (R02026). Catalysed by cystathionine gamma-synthase: F504_4442; O-acetylhomoserine (thiol)-lyase: F504_1790, F504_5053.
- O-Acetyl-L-homoserine => L-Cystathionine. O-Acetyl-L-homoserine + L-Cysteine <=> L-Cystathionine + Acetate (R03217, EC 2.5.1.48). Catalysed by cystathionine gamma-synthase: F504_4442.
- O-Succinyl-L-homoserine => 2-Oxobutanoate. O-Succinyl-L-homoserine + H2O <=> 2-Oxobutanoate + Succinate + Ammonia (R00999, EC 2.5.1.48). Catalysed by cystathionine gamma-synthase: F504_4442.
- 2-Oxobutanoate <=> (S)-2-Aminobutanoate. (S)-2-Aminobutanoate + 2-Oxoglutarate <=> 2-Oxobutanoate + L-Glutamate (R10991, EC 2.6.1.42). Catalysed by branched-chain amino acid aminotransferase: F504_580.
- (S)-2-Aminobutanoate => gamma-L-Glutamyl-L-2-aminobutyrate. ATP + L-Glutamate + (S)-2-Aminobutanoate <=> ADP + Orthophosphate + gamma-L-Glutamyl-L-2-aminobutyrate (R10993, EC 6.3.2.2). Catalysed by glutamate---cysteine ligase: F504_365.
- gamma-L-Glutamyl-L-2-aminobutyrate => Ophthalmate. ATP + gamma-L-Glutamyl-L-2-aminobutyrate + Glycine <=> ADP + Orthophosphate + Ophthalmate (R10994, EC 6.3.2.3). Catalysed by glutathione synthase: F504_366.
- O-Succinyl-L-homoserine => L-Homocysteine. O-Succinyl-L-homoserine + Hydrogen sulfide <=> L-Homocysteine + Succinate (R01288, EC 2.5.1.48). Catalysed by cystathionine gamma-synthase: F504_4442.
- L-Cysteine <=> Pyruvate. L-Cysteine + H2O <=> Hydrogen sulfide + Pyruvate + Ammonia (R00782, EC 4.4.1.13). Catalysed by cysteine-S-conjugate beta-lyase: F504_1697; cysteine-S-conjugate beta-lyase: F504_1549.
- 3-Sulfino-L-alanine => 3-Sulfinylpyruvate. 3-Sulfino-L-alanine + 2-Oxoglutarate <=> 3-Sulfinylpyruvate + L-Glutamate (R02619, EC 2.6.1.1). Catalysed by aspartate aminotransferase: F504_1067, F504_4728, F504_4259.
- Mercaptopyruvate => Pyruvate. Mercaptopyruvate + Thioredoxin <=> Hydrogen sulfide + Pyruvate + Thioredoxin disulfide (R03105, EC 2.8.1.2). Catalysed by thiosulfate/3-mercaptopyruvate sulfurtransferase: F504_2185.
- L-Cysteine <=> Mercaptopyruvate. L-Cysteine + 2-Oxoglutarate <=> Mercaptopyruvate + Glutamate (R00896, EC 2.6.1.1). Catalysed by aspartate aminotransferase: F504_1067, F504_4728, F504_4259.
- L-Cysteate <=> 3-Sulfopyruvate. L-Cysteate + 2-Oxoglutarate <=> 3-Sulfopyruvate + L-Glutamate (R02433, EC 2.6.1.1). Catalysed by aspartate aminotransferase: F504_1067, F504_4728, F504_4259.
- L-Cystine => Thiocysteine. L-Cystine + H2O <=> Pyruvate + Ammonia + Thiocysteine (R02408, EC 4.4.1.13). Catalysed by cysteine-S-conjugate beta-lyase: F504_1697; cysteine-S-conjugate beta-lyase: F504_1549.
- L-Serine => Dehydroalanine. L-Serine <=> Dehydroalanine + H2O (R00590, EC 4.3.1.17). Catalysed by L-serine dehydratase: F504_3343.
- O-Phospho-L-serine <=> 3-Phosphonooxypyruvate. O-Phospho-L-serine + 2-Oxoglutarate <=> 3-Phosphonooxypyruvate + L-Glutamate (R04173, EC 2.6.1.52). Catalysed by phosphoserine aminotransferase: F504_880.
- 3-Phosphonooxypyruvate <=> 3-Phospho-D-glycerate. 3-Phospho-D-glycerate + NAD+ <=> 3-Phosphonooxypyruvate + NADH + H+ (R01513, EC 1.1.1.95). Catalysed by D-3-phosphoglycerate dehydrogenase / 2-oxoglutarate reductase: F504_17.
- O-Phospho-L-serine => L-Cysteine. O-Phospho-L-serine + Hydrogen sulfide <=> L-Cysteine + Orthophosphate (R07274, EC 2.5.1.47). Catalysed by cysteine synthase: F504_3717.
- 1-Aminocyclopropane-1-carboxylate => 2-Oxobutanoate. 1-Aminocyclopropane-1-carboxylate + H2O <=> 2-Oxobutanoate + Ammonia (R00997, EC 3.5.99.7). Catalysed by 1-aminocyclopropane-1-carboxylate deaminase: F504_4579.
- O-Acetyl-L-serine => S-Sulfo-L-cysteine. O-Acetyl-L-serine + Thiosulfate <=> S-Sulfo-L-cysteine + Acetate (R03132, EC 2.5.1.144). Catalysed by S-sulfo-L-cysteine synthase (O-acetyl-L-serine-dependent): F504_895.
- (2R)-3-Sulfolactate <=> 3-Sulfopyruvate. (2R)-3-Sulfolactate + NAD+ <=> 3-Sulfopyruvate + NADH + H+ (R07136, EC 1.1.1.37). Catalysed by malate dehydrogenase: F504_1948.

The pathway described above: Cysteine and methionine metabolism - Ralstonia pseudosolanacearum FQY_4
KEGG pathway rse00270
Class: Metabolism > Amino acid metabolism

Cysteine and methionine are sulfur-containing amino acids. Cysteine is synthesized from serine through different pathways in different organism groups. In bacteria and plants, cysteine is converted from serine (via acetylserine) by transfer of hydrogen sulfide. In animals, methionine-derived homocysteine is used as sulfur source and its condensation product with serine (cystathionine) is converted to cysteine. Cysteine is metabolized to pyruvate in multiple routes. Methionine is an essential amino acid, which animals cannot synthesize. In bacteria and plants, methionine is synthesized from aspartate. S-Adenosylmethionine (SAM), synthesized from methionine and ATP, is a methyl group donor in many important transfer reactions including DNA methylation for regulation of gene expression. SAM may also be used to regenerate methionine in the methionine salvage pathway.

## Modules complete in this genome
- Cysteine biosynthesis, serine => cysteine (M00021)
- Methionine biosynthesis, aspartate => homoserine => methionine (M00017)
